1749074.0 (lanl/friendlyNets): ubiquinol-8 biosynthesis (eukaryotic)
Organism: Mycoplasma sp. (ex Biomphalaria glabrata)
3 reactions.
The model file names no subsystems; reactions are grouped by the subsystem or pathway that their identifiers have in BiGG, VMH, KEGG or MetaCyc, so a group may be only a fragment of its pathway.

reaction | equation | compartment | EC | gene rule | PMID
RXN-9277 | NADPH + O2 + H+ + 3-Octaprenyl-4-hydroxybenzoate -> 3,4-dihydroxy-5-all-trans-octaprenylbenzoate + H2O + NADP | cytosol | 1.14.13.- | - | -
3-octaprenyl-4,5-dihydroxybenzoate methyltransferase | S-Adenosyl-L-methionine + 3,4-dihydroxy-5-all-trans-octaprenylbenzoate -> S-Adenosyl-homocysteine + H+ + 3-(3,7,11,15,19,23-octamethyltetracosa-2,6,10,14,18,22-hexaenyl) -4-hydroxy-5-methoxy-benzoic acid | cytosol | 2.1.1.114 | - | -
RXN-9283 | 3-(3,7,11,15,19,23-octamethyltetracosa-2,6,10,14,18,22-hexaenyl) -4-hydroxy-5-methoxy-benzoic acid + H+ -> CO2 + 2-Octaprenyl-6-methoxyphenol | cytosol | 4.1.1.- | - | -